A KEGG organism pathway
Organism: Cryptococcus bacillisporus (Eukaryotes > Fungi > Basidiomycetes > Tremellomycetes)
The steps and any description are KEGG's general ones. This genome's genes are matched to them by orthology.

Reaction sequence 1
1) ADP => dADP. dADP + Thioredoxin disulfide + H2O <=> Thioredoxin + ADP (R02017, EC 1.17.4.1). Catalysed by ribonucleoside-diphosphate reductase subunit M1: I312_104500 (91984545); ribonucleoside-diphosphate reductase subunit M2: I312_105280 (91985325), I312_105388 (91985433).
2) dADP <=> dATP. ATP + dADP <=> ADP + dATP (R01137, EC 2.7.4.6). Catalysed by nucleoside-diphosphate kinase: I312_100017 (91980065), I312_104436 (91984481).
3) New starting compound: GDP => dGDP. dGDP + Thioredoxin disulfide + H2O <=> GDP + Thioredoxin (R02019, EC 1.17.4.1). Catalysed by ribonucleoside-diphosphate reductase subunit M1: I312_104500; ribonucleoside-diphosphate reductase subunit M2: I312_105280, I312_105388.
4) dGDP <=> dGTP. ATP + dGDP <=> ADP + dGTP (R01857, EC 2.7.4.6). Catalysed by nucleoside-diphosphate kinase: I312_100017, I312_104436.
5) New starting compound: CDP => dCDP. dCDP + Thioredoxin disulfide + H2O <=> Thioredoxin + CDP (R02024, EC 1.17.4.1). Catalysed by ribonucleoside-diphosphate reductase subunit M1: I312_104500; ribonucleoside-diphosphate reductase subunit M2: I312_105280, I312_105388.
6) dCDP <=> dCTP. ATP + dCDP <=> ADP + dCTP (R02326, EC 2.7.4.6). Catalysed by nucleoside-diphosphate kinase: I312_100017, I312_104436.
7) New starting compound: UDP <=> dUDP. dUDP + Thioredoxin disulfide + H2O <=> Thioredoxin + UDP (R02018, EC 1.17.4.1). Catalysed by ribonucleoside-diphosphate reductase subunit M1: I312_104500; ribonucleoside-diphosphate reductase subunit M2: I312_105280, I312_105388.
8) dUDP <=> dUTP. ATP + dUDP <=> ADP + dUTP (R02331, EC 2.7.4.6). Catalysed by nucleoside-diphosphate kinase: I312_100017, I312_104436.

Reaction sequence 2
1) UDP <=> dUDP. Reaction R02018 (I312_104500, I312_105280, I312_105388), as in step 7 of reaction sequence 1.
2) dUDP <=> dUTP. Reaction R02331 (I312_100017, I312_104436), as in step 8 of reaction sequence 1.
3) dUTP => dUMP. dUTP + H2O <=> dUMP + Diphosphate (R02100, EC 3.6.1.23). Catalysed by dUTP diphosphatase: I312_105995 (91986039).
4) dUMP => dTMP. dUMP + 5,10-Methylenetetrahydrofolate <=> Dihydrofolate + dTMP (R02101, EC 2.1.1.45). Catalysed by thymidylate synthase: I312_100127 (91980175).
5) dTMP => dTDP. ATP + dTMP <=> ADP + dTDP (R02094, EC 2.7.4.9). Catalysed by dTMP kinase: I312_102149 (91982197).
6) dTDP <=> dTTP. ATP + dTDP <=> ADP + dTTP (R02093, EC 2.7.4.6). Catalysed by nucleoside-diphosphate kinase: I312_100017, I312_104436.

Reaction sequence 3
1) IMP => N6-(1,2-Dicarboxyethyl)-AMP. GTP + IMP + L-Aspartate <=> GDP + Orthophosphate + N6-(1,2-Dicarboxyethyl)-AMP (R01135, EC 6.3.4.4). Catalysed by adenylosuccinate synthase: I312_102161 (91982209).
2) N6-(1,2-Dicarboxyethyl)-AMP => AMP. N6-(1,2-Dicarboxyethyl)-AMP <=> Fumarate + AMP (R01083, EC 4.3.2.2). Catalysed by adenylosuccinate lyase: I312_105009 (91985054).
3) AMP <=> ADP. ATP + AMP <=> 2 ADP (R00127, EC 2.7.4.3). Catalysed by adenylate kinase: I312_105199 (91985244); adenylate kinase: I312_105792 (91985837). Alternatively: Nucleoside triphosphate + AMP <=> NDP + ADP (R00333, EC 2.7.4.10). Catalysed by nucleoside-triphosphate--adenylate kinase: I312_106804 (91986847).
4) ADP <=> ATP. ATP + NDP <=> ADP + Nucleoside triphosphate (R00331, EC 2.7.4.6). Catalysed by nucleoside-diphosphate kinase: I312_100017, I312_104436.

Reaction sequence 4
1) IMP => Xanthosine 5'-phosphate. IMP + NAD+ + H2O <=> Xanthosine 5'-phosphate + NADH + H+ (R01130, EC 1.1.1.205). Catalysed by IMP dehydrogenase: I312_101282 (91981330).
2) Xanthosine 5'-phosphate => GMP. ATP + Xanthosine 5'-phosphate + Ammonia <=> AMP + Diphosphate + GMP (R01230, EC 6.3.5.2). Catalysed by GMP synthase (glutamine-hydrolysing): I312_105322 (91985367). Alternatively: ATP + Xanthosine 5'-phosphate + L-Glutamine + H2O <=> AMP + Diphosphate + GMP + L-Glutamate (R01231, EC 6.3.5.2). Catalysed by GMP synthase (glutamine-hydrolysing): I312_105322.
3) GMP <=> GDP. ATP + GMP <=> ADP + GDP (R00332, EC 2.7.4.8). Catalysed by guanylate kinase: I312_100168 (91980216).
4) GDP <=> GTP. ATP + GDP <=> ADP + GTP (R00330, EC 2.7.4.6). Catalysed by nucleoside-diphosphate kinase: I312_100017, I312_104436.

Reaction sequence 5
1) UMP <=> UDP. ATP + UMP <=> ADP + UDP (R00158, EC 2.7.4.14). Catalysed by UMP-CMP kinase: I312_103718 (91983763).
2) UDP <=> UTP. ATP + UDP <=> ADP + UTP (R00156, EC 2.7.4.6). Catalysed by nucleoside-diphosphate kinase: I312_100017, I312_104436.
3) UTP => CTP. ATP + UTP + Ammonia <=> ADP + Orthophosphate + CTP (R00571, EC 6.3.4.2). Catalysed by CTP synthase: I312_102360 (91982407). Alternatively: ATP + UTP + L-Glutamine + H2O <=> ADP + Orthophosphate + CTP + L-Glutamate (R00573, EC 6.3.4.2). Catalysed by CTP synthase: I312_102360.
4) CTP <=> CDP. ATP + CDP <=> ADP + CTP (R00570, EC 2.7.4.6). Catalysed by nucleoside-diphosphate kinase: I312_100017, I312_104436.

Reaction sequence 6 (genes listed for only part of it)
1) GMP => Guanosine. GMP + H2O <=> Guanosine + Orthophosphate (R01227, EC 3.1.3.5). Catalysed by 5'-nucleotidase: I312_104076 (91984121).
2) Guanosine <=> Guanine. Reaction R02147. No gene is listed for this step.
3) Guanine => Xanthine. Guanine + H2O <=> Xanthine + Ammonia (R01676, EC 3.5.4.3). Catalysed by guanine deaminase: I312_106531 (91986574).
4) Xanthine => Urate. Reaction R02103 or R02107. No gene is listed for this step.

Further reactions
- AMP => IMP. AMP + H2O <=> IMP + Ammonia (R00181, EC 3.5.4.6). Catalysed by AMP deaminase: I312_102042 (91982090).
- IMP => Inosine. IMP + H2O <=> Inosine + Orthophosphate (R01126, EC 3.1.3.5). Catalysed by 5'-nucleotidase: I312_104076.
- AMP => Adenosine. AMP + H2O <=> Adenosine + Orthophosphate (R00183, EC 3.1.3.5). Catalysed by 5'-nucleotidase: I312_104076.
- Adenine <=> AMP. AMP + Diphosphate <=> Adenine + 5-Phospho-alpha-D-ribose 1-diphosphate (R00190, EC 2.4.2.7). Catalysed by adenine phosphoribosyltransferase: I312_103509 (91983554).
- dGMP => Deoxyguanosine. dGMP + H2O <=> Deoxyguanosine + Orthophosphate (R01968, EC 3.1.3.5, 3.1.3.89). Catalysed by 5'-nucleotidase: I312_104076; 5'-deoxynucleotidase: I312_100183 (91980231).
- dGMP <=> dGDP. ATP + dGMP <=> ADP + dGDP (R02090, EC 2.7.4.8). Catalysed by guanylate kinase: I312_100168.
- Cytosine => Uracil. Cytosine + H2O <=> Uracil + Ammonia (R00974, EC 3.5.4.1). Catalysed by cytosine/creatinine deaminase: I312_101106 (91981154).
- Uracil => UMP. UMP + Diphosphate <=> Uracil + 5-Phospho-alpha-D-ribose 1-diphosphate (R00966, EC 2.4.2.9). Catalysed by uracil phosphoribosyltransferase: I312_104377 (91984422), I312_104384 (91984429).
- UMP => Uridine. UMP + H2O <=> Uridine + Orthophosphate (R00963, EC 3.1.3.5). Catalysed by 5'-nucleotidase: I312_104076.
- Uridine => UMP. ATP + Uridine <=> ADP + UMP (R00964, EC 2.7.1.48). Catalysed by uridine kinase: I312_104915 (91984960).
- Uridine => UMP. GTP + Uridine <=> GDP + UMP (R00968, EC 2.7.1.48). Catalysed by uridine kinase: I312_104915.
- CMP => Cytidine. CMP + H2O <=> Cytidine + Orthophosphate (R00511, EC 3.1.3.5). Catalysed by 5'-nucleotidase: I312_104076.
- Cytidine => CMP. ATP + Cytidine <=> ADP + CMP (R00513, EC 2.7.1.48). Catalysed by uridine kinase: I312_104915.
- CMP <=> CDP. ATP + CMP <=> ADP + CDP (R00512, EC 2.7.4.14). Catalysed by UMP-CMP kinase: I312_103718.
- Cytidine => CMP. GTP + Cytidine <=> GDP + CMP (R00517, EC 2.7.1.48). Catalysed by uridine kinase: I312_104915.
- Cytidine => Uridine. Cytidine + H2O <=> Uridine + Ammonia (R01878, EC 3.5.4.5). Catalysed by cytidine deaminase: I312_102182 (91982230).
- dUMP => dUDP. ATP + dUMP <=> ADP + dUDP (R02098, EC 2.7.4.9). Catalysed by dTMP kinase: I312_102149.
- dUMP => Deoxyuridine. dUMP + H2O <=> Deoxyuridine + Orthophosphate (R02102, EC 3.1.3.5, 3.1.3.89). Catalysed by 5'-nucleotidase: I312_104076; 5'-deoxynucleotidase: I312_100183.
- dCMP => Deoxycytidine. dCMP + H2O <=> Deoxycytidine + Orthophosphate (R01664, EC 3.1.3.5, 3.1.3.89). Catalysed by 5'-nucleotidase: I312_104076; 5'-deoxynucleotidase: I312_100183.
- dCMP <=> dCDP. ATP + dCMP <=> ADP + dCDP (R01665, EC 2.7.4.14). Catalysed by UMP-CMP kinase: I312_103718.
- Deoxycytidine => Deoxyuridine. Deoxycytidine + H2O <=> Deoxyuridine + Ammonia (R02485, EC 3.5.4.5). Catalysed by cytidine deaminase: I312_102182.
- dTMP => Thymidine. dTMP + H2O <=> Thymidine + Orthophosphate (R01569, EC 3.1.3.5, 3.1.3.89). Catalysed by 5'-nucleotidase: I312_104076; 5'-deoxynucleotidase: I312_100183.
- Adenosine <=> AMP. ATP + Adenosine <=> ADP + AMP (R00185, EC 2.7.1.20). Catalysed by adenosine kinase: I312_105903 (91985947).
- Xanthosine 5'-phosphate => Xanthosine. Xanthosine 5'-phosphate + H2O <=> Xanthosine + Orthophosphate (R02719, EC 3.1.3.5). Catalysed by 5'-nucleotidase: I312_104076.
- XTP => Xanthosine 5'-phosphate. XTP + H2O <=> Xanthosine 5'-phosphate + Diphosphate (R02720, EC 3.6.1.66). Catalysed by XTP/dITP diphosphohydrolase: I312_102703 (91982750).
- dIDP <=> dITP. ATP + dIDP <=> ADP + dITP (R03530, EC 2.7.4.6). Catalysed by nucleoside-diphosphate kinase: I312_100017, I312_104436.
- dITP => 2'-Deoxyinosine 5'-phosphate. dITP + H2O <=> 2'-Deoxyinosine 5'-phosphate + Diphosphate (R03531, EC 3.6.1.66). Catalysed by XTP/dITP diphosphohydrolase: I312_102703.
- 2'-Deoxyinosine 5'-phosphate => Deoxyinosine. 2'-Deoxyinosine 5'-phosphate + H2O <=> Deoxyinosine + Orthophosphate (R12958, EC 3.1.3.5, 3.1.3.89). Catalysed by 5'-nucleotidase: I312_104076; 5'-deoxynucleotidase: I312_100183.
- IDP <=> ITP. ATP + IDP <=> ADP + ITP (R00722, EC 2.7.4.6). Catalysed by nucleoside-diphosphate kinase: I312_100017, I312_104436.
- dAMP <=> dADP. ATP + dAMP <=> ADP + dADP (R01547, EC 2.7.4.3). Catalysed by adenylate kinase: I312_105199; adenylate kinase: I312_105792.
- dAMP => Deoxyadenosine. dAMP + H2O <=> Deoxyadenosine + Orthophosphate (R02088, EC 3.1.3.5, 3.1.3.89). Catalysed by 5'-nucleotidase: I312_104076; 5'-deoxynucleotidase: I312_100183.

This pathway is Nucleotide metabolism - Cryptococcus bacillisporus.
KEGG pathway cbas01232
Class: Pathway map

Modules complete in this genome
- Adenine ribonucleotide biosynthesis, IMP => ADP,ATP (M00049)
- Guanine ribonucleotide biosynthesis, IMP => GDP,GTP (M00050)
- Pyrimidine ribonucleotide biosynthesis, UMP => UDP/UTP,CDP/CTP (M00052)
- Deoxyribonucleotide biosynthesis, ADP/GDP/CDP/UDP => dATP/dGTP/dCTP/dUTP (M00053)
- Pyrimidine deoxyribonucleotide biosynthesis, UDP => dTTP (M00938)
